Sulfur metabolism in Salmonella enterica subsp houtenae serovar 16 z4 z32 str RKS3027
Subsystem of AGORA2 Salmonella enterica subsp houtenae serovar 16 z4 z32 str RKS3027, a genome-scale metabolic model of Salmonella enterica subsp houtenae serovar 16 z4 z32 str RKS3027, version 2.01. It holds 6 reactions and 8 genes.

1. Adenosine phosphosulfate reductase (Menaquinol) (APSRmq), EC 1.8.4.8
   Menaquinol 8 + Phosphoadenosine phosphosulfate -> 2 H+ + Menaquinone 8 + adenosine 3,5-bismonophosphate(4-) + Sulfite  (cytosol)
   Genes: 1240348.7.2784_12.peg

2. sulfite reductase (NADPH2) (SULRi), EC 1.8.1.2
   5 H+ + 3 NADPH + Sulfite -> 3 H2O + Hydrogen sulfide + 3 NADP+  (cytosol)
   Genes: 1240348.7.2785_14.peg or 1240348.7.2786_15.peg

3. Thiosulfate Sulfurtransferase (THSFST), EC 2.8.1.1
   hydrogen cyanide + thiosulfate(2-) <-> H+ + Sulfite + thiocyanate  (cytosol)
   Genes: D088_RS1000000987305
   MetaNetX MNXR68599

4. Sulfate adenyltransferase (SADT2), EC 2.7.7.4
   ATP + GTP + H2O + sulfate -> 5-adenylyl sulfate(2-) + GDP + phosphate + Diphosphate  (cytosol)
   Genes: D088_RS1000000984505 and D088_RS1000000984510
   MetaNetX MNXR69878

5. AMP,sulfite:thioredoxin-disulfide oxidoreductase(adenosine-5-phosphosulfate-forming) (PAAMOR), EC 1.8.4.10
   H2O + Phosphoadenosine phosphosulfate + Reduced thioredoxin -> AMP + 2 H+ + phosphate + Sulfite + Oxidized thioredoxin  (cytosol)
   Genes: D088_RS1000000984530 and unknown gene
   MetaNetX MNXR81713

6. Thioredoxin reductase (EC 1.8.1.9) (TRDRr)
   H+ + NADPH + Oxidized thioredoxin <-> NADP+ + Reduced thioredoxin  (cytosol)
   Genes: D088_RS1000000976055
   MetaNetX MNXR84310

Genes: 1240348.7.2784_12.peg, D088_RS1000000984530, D088_RS1000000984505, D088_RS1000000984510, 1240348.7.2785_14.peg, 1240348.7.2786_15.peg, D088_RS1000000987305, D088_RS1000000976055